Phospholipid Biosynthesis CL(16:0/17:0cycw7/19:0cycw7/17:0cycw7) (SMP0001369, PW001353)

Organism: Escherichia coli
Category: Metabolite Pathway / Metabolic

Description
Phospholipids are membrane components in E. coli. The major phospholipids of E. coli are phosphatidylethanolamine, phosphatidylglycerol, and cardiolipin. All phospholipids contain sn-glycerol-3-phosphate esterified with fatty acids at the sn-1 and sn-2 positions. The reaction starts from a glycerone phosphate (dihydroxyacetone phosphate) produced in glycolysis. The glycerone phosphate is transformed into an sn-glycerol 3-phosphate (glycerol 3 phosphate) by NADPH-driven glycerol-3-phosphate dehydrogenase. sn-Glycerol 3-phosphate is transformed to a 1-acyl-sn-glycerol 3-phosphate (lysophosphatidic acid). This can be achieved by an sn-glycerol-3-phosphate acyltransferase that interacts either with a long-chain acyl-CoA or with an acyl-[acp]. The 1-acyl-sn-glycerol 3-phosphate is transformed into a 1,2-diacyl-sn-glycerol 3-phosphate (phosphatidic acid) through a 1-acylglycerol-3-phosphate O-acyltransferase. This compound is then converted into a CPD-diacylglycerol through a CTP phosphatidate cytididyltransferase. CPD-diacylglycerol can be transformed either into an L-1-phosphatidylserine or an L-1-phosphatidylglycerol-phosphate through a phosphatidylserine synthase or a phosphatidylglycerophosphate synthase, respectively. The L-1-phosphatidylserine transforms into L-1-phosphatidylethanolamine through a phosphatidylserine decarboxylase. On the other hand, L-1-phosphatidylglycerol-phosphate gets transformed into an L-1-phosphatidyl-glycerol through a phosphatidylglycerophosphatase. These 2 products combine to produce a cardiolipin and an ethanolamine. The L-1 phosphatidyl-glycerol can also interact with cardiolipin synthase resulting in a glycerol and a cardiolipin.

Reactions and transport
1. Dihydroxyacetone phosphate + Hydrogen Ion + NADPH => NADP + Glycerol 3-phosphate; catalyst: glycerol-3-phosphate dehydrogenase (aerobic) (gpsA); EC 1.1.1.94
2. Acyl carrier protein (acpP) + Glycerol 3-phosphate => Acyl carrier protein (acpP) + LPA(18:1(9Z)/0:0); catalyst: Glycerol-3-phosphate acyltransferase (plsB)
3. LPA(18:1(9Z)/0:0) + Stearoyl-CoA => Coenzyme A + DG(19:1(9Z)/18:1(9Z)/0:0); catalyst: 1-acyl-sn-glycerol-3-phosphate acyltransferase (plsC)
4. Cytidine triphosphate + Hydrogen Ion + DG(19:1(9Z)/18:1(9Z)/0:0) => CDP-DG(19:1(9Z)/18:1(9Z)) + Pyrophosphate; catalyst: Phosphatidate cytidylyltransferase (cdsA)
5. CDP-DG(19:1(9Z)/18:1(9Z)) + L-Serine => Cytidine monophosphate + Hydrogen Ion + PS(17:0/16:0); catalyst: CDP-diacylglycerol--serine O-phosphatidyltransferase (pssA)
6. CDP-DG(19:1(9Z)/18:1(9Z)) + Glycerol 3-phosphate => Cytidine monophosphate + PGP(16:0/16:0) + Hydrogen Ion; catalyst: CDP-diacylglycerol--glycerol-3-phosphate 3-phosphatidyltransferase (pgsA); EC 2.7.8.5
7. Acyl carrier protein (acpP) + LPA(18:1(9Z)/0:0) => Acyl carrier protein (acpP) + DG(19:1(9Z)/18:1(9Z)/0:0); catalyst: 1-acyl-sn-glycerol-3-phosphate acyltransferase (plsC)
8. Octadecenoyl-CoA (N-C18:1CoA) + Glycerol 3-phosphate => Coenzyme A + LPA(18:1(9Z)/0:0); catalyst: Glycerol-3-phosphate acyltransferase (plsB)
9. PS(17:0cycw7c/17:0cycw7c) + Hydrogen Ion => PE(17:0cycw7c/17:0cycw7c) + Carbon dioxide; catalyst: Phosphatidylserine decarboxylase proenzyme (psd)
10. PE(16:0/18:1(11Z)) + PE(17:0cycw7c/17:0cycw7c) => Ethanolamine + CL(16:0/17:0cycw7c/19:0cycv8c/17:0cycw7c); catalyst: cardiolipin synthase c (clsC)
11. Water + PGP(16:0/18:1(11Z)) => PG(16:0/19:0cycw8c) + Phosphate; catalyst: phosphatidylglycerophosphatase (pgpB, pgpA)

Linked pathways
glycolysis and pyruvate dehydrogenase (SMP00807)

Proteins
1-acyl-sn-glycerol-3-phosphate acyltransferase (plsC, P26647); Glycerol-3-phosphate dehydrogenase [NAD(P)+] (gpsA, P0A6S7); Phosphatidylglycerophosphatase A (pgpA, P18200); CDP-diacylglycerol--serine O-phosphatidyltransferase (pssA, P23830); Acyl carrier protein (acpP, P0A6A8); Glycerol-3-phosphate acyltransferase (plsB, P0A7A7); CDP-diacylglycerol--glycerol-3-phosphate 3-phosphatidyltransferase (pgsA, P0ABF8); cardiolipin synthase c (clsC, P75919); Phosphatidate cytidylyltransferase (cdsA, P0ABG1); Phosphatidylserine decarboxylase proenzyme (psd, P0A8K1); Phosphatidylglycerophosphatase B (pgpB, P0A924)

Metabolites
CDP-DG(19:1(9Z)/18:1(9Z)); CL(16:0/17:0cycw7c/19:0cycv8c/17:0cycw7c); Carbon dioxide; Coenzyme A; Cytidine monophosphate; Cytidine triphosphate; DG(19:1(9Z)/18:1(9Z)/0:0); Dihydroxyacetone phosphate; Ethanolamine; Glycerol 3-phosphate; Hydrogen Ion; L-Serine; LPA(18:1(9Z)/0:0); NADP; NADPH; Octadecenoyl-CoA (N-C18:1CoA); PE(16:0/18:1(11Z)); PE(17:0cycw7c/17:0cycw7c); PG(16:0/19:0cycw8c); PGP(16:0/16:0); PGP(16:0/18:1(11Z)); PS(17:0/16:0); PS(17:0cycw7c/17:0cycw7c); Phosphate; Pyrophosphate; Stearoyl-CoA; Water

References
PMID 26443744, PMID 8041620, PMID 9278503, PMID 16738553, PMID 10074094, PMID 6251087, PMID 6997313, PMID 1557036, PMID 2995358, PMID 2002065, PMID 9205837, PMID 3042771, PMID 7610040, PMID 3003065, PMID 8195097, PMID 9097040, PMID 2846511, PMID 8940025